Sulfur metabolism in Paenibacillus senegalensis JC66 type strain JC66
Subsystem of EMBL GEMs Paenibacillus senegalensis JC66 type strain JC66, a genome-scale metabolic model of Paenibacillus senegalensis JC66 type strain JC66. It holds 6 reactions and 2 genes.
The model file names no subsystems; reactions are grouped by the subsystem or pathway that their identifiers have in BiGG, VMH, KEGG or MetaCyc, so a group may be only a fragment of its pathway.

- Adenosine 5'-phosphosulfate + Reduced thioredoxin => AMP + 2 H+ + Sulfite + Oxidized thioredoxin in the cytosol. Adenosine 5'-phosphosulfate reductase; (EC 1.8.4.10), encoded by WP_010279733.1.
- 2 Reduced glutathione + Thiosulfate <=> Oxidized glutathione + Hydrogen sulfide + Sulfite in the cytosol. Thiosulfate Reductase (EC 2.8.1.3), no gene assigned.
- Reduced FMN + O2 + Taurine => Aminoacetaldehyde + FMN + H+ + H2O + Sulfite in the cytosol. FMNH2 dependent monooxygenase, encoded by WP_010277984.1.
- Aminoacetaldehyde + H2O + NAD+ => Glycine + 2 H+ + NADH in the cytosol. Aminoacetaldehyde oxidation, no gene assigned.
- 3 H2O + 3 NADP+ + Methanethiol <=> 4 H+ + Methanesulfonate + 3 NADPH in the cytosol. Metanesulfonate reductase  NADPH2 (EC 1.8.2.2), no gene assigned.
- 3 Menaquinol 8 [cytosol] + 2 H+ [periplasm] + Sulfite [periplasm] => 3 Menaquinone 8 [cytosol] + 3 H2O [periplasm] + Hydrogen sulfide [periplasm]. Sulfite reductase (menaquinol) periplasmic, no gene assigned.